# Citrate cycle (TCA cycle) - Pseudoalteromonas sp. MM1
KEGG pathway psmm00020
Organism: Pseudoalteromonas sp. MM1 (Prokaryotes > Bacteria > other Gammaproteobacteria > Pseudoalteromonas)
The steps and any description are KEGG's general ones. This genome's genes are matched to them by orthology.
Class: Metabolism > Carbohydrate metabolism

Citrate cycle (TCA cycle, Krebs cycle) (module M00009, complete in this genome)
1) Acetyl-CoA + Oxaloacetate <=> Citrate. Citrate + CoA <=> Acetyl-CoA + H2O + Oxaloacetate (R00351, EC 2.3.3.1, 2.3.3.5). Catalysed by citrate synthase: gltA (PspMM1_17060); 2-methylcitrate synthase: prpC (PspMM1_13740).
2) Citrate <=> Isocitrate. Citrate <=> cis-Aconitate + H2O (R01325, EC 4.2.1.3). Catalysed by aconitate hydratase 2 / 2-methylisocitrate dehydratase: PspMM1_02020; aconitate hydratase A / 2-methylisocitrate dehydratase: PspMM1_01750. Then: Isocitrate <=> cis-Aconitate + H2O (R01900, EC 4.2.1.3). Catalysed by aconitate hydratase 2 / 2-methylisocitrate dehydratase: PspMM1_02020; aconitate hydratase A / 2-methylisocitrate dehydratase: PspMM1_01750. Alternatively: Citrate <=> Isocitrate (R01324, EC 4.2.1.3). Catalysed by aconitate hydratase 2 / 2-methylisocitrate dehydratase: PspMM1_02020; aconitate hydratase A / 2-methylisocitrate dehydratase: PspMM1_01750.
3) Isocitrate => 2-Oxoglutarate. Isocitrate + NADP+ <=> Oxalosuccinate + NADPH + H+ (R01899, EC 1.1.1.42). Catalysed by isocitrate dehydrogenase: PspMM1_17860, icd (PspMM1_18700). Then: Oxalosuccinate <=> 2-Oxoglutarate + CO2 (R00268, EC 1.1.1.42). Catalysed by isocitrate dehydrogenase: PspMM1_17860, icd. Alternatively: Isocitrate + NADP+ <=> 2-Oxoglutarate + CO2 + NADPH + H+ (R00267, EC 1.1.1.42). Catalysed by isocitrate dehydrogenase: PspMM1_17860, icd. Alternatively: Isocitrate + NAD+ <=> 2-Oxoglutarate + CO2 + NADH + H+ (R00709, EC 1.1.1.41). Catalysed by isocitrate dehydrogenase (NAD+): PspMM1_37110.
4) 2-Oxoglutarate + Enzyme N6-(lipoyl)lysine => [Dihydrolipoyllysine-residue succinyltransferase] S-succinyldihydrolipoyllysine. 2-Oxoglutarate + Thiamin diphosphate <=> 3-Carboxy-1-hydroxypropyl-ThPP + CO2 (R00621, EC 1.2.4.2). Catalysed by 2-oxoglutarate dehydrogenase E1 component: sucA (PspMM1_17010). Then: 3-Carboxy-1-hydroxypropyl-ThPP + Enzyme N6-(lipoyl)lysine <=> [Dihydrolipoyllysine-residue succinyltransferase] S-succinyldihydrolipoyllysine + Thiamin diphosphate (R03316, EC 1.2.4.2). Catalysed by 2-oxoglutarate dehydrogenase E1 component: sucA. Alternatively: 2-Oxoglutarate + Enzyme N6-(lipoyl)lysine <=> [Dihydrolipoyllysine-residue succinyltransferase] S-succinyldihydrolipoyllysine + CO2 (R01700, EC 1.2.4.2). Catalysed by 2-oxoglutarate dehydrogenase E1 component: sucA.
5) [Dihydrolipoyllysine-residue succinyltransferase] S-succinyldihydrolipoyllysine <=> Succinyl-CoA + Enzyme N6-(dihydrolipoyl)lysine. Succinyl-CoA + Enzyme N6-(dihydrolipoyl)lysine <=> CoA + [Dihydrolipoyllysine-residue succinyltransferase] S-succinyldihydrolipoyllysine (R02570, EC 2.3.1.61). Catalysed by 2-oxoglutarate dehydrogenase E2 component (dihydrolipoamide succinyltransferase): sucB (PspMM1_17000).
6) Enzyme N6-(dihydrolipoyl)lysine <=> Enzyme N6-(lipoyl)lysine. Enzyme N6-(dihydrolipoyl)lysine + NAD+ <=> Enzyme N6-(lipoyl)lysine + NADH + H+ (R07618, EC 1.8.1.4). Catalysed by dihydrolipoyl dehydrogenase: PspMM1_23840, lpdA (PspMM1_28070).
7) Succinyl-CoA <=> Succinate. ATP + Succinate + CoA <=> ADP + Orthophosphate + Succinyl-CoA (R00405, EC 6.2.1.5). Catalysed by succinyl-CoA synthetase alpha subunit: PspMM1_16980; succinyl-CoA synthetase beta subunit: sucC (PspMM1_16990).
8) Succinate <=> Fumarate. Quinone + Succinate <=> Hydroquinone + Fumarate (R02164, EC 1.3.5.1). Catalysed by succinate dehydrogenase flavoprotein subunit: sdhA (PspMM1_17030); succinate dehydrogenase iron-sulfur subunit: sdhB (PspMM1_17020); succinate dehydrogenase cytochrome b subunit: sdhC (PspMM1_17050); succinate dehydrogenase membrane anchor subunit: sdhD (PspMM1_17040).
9) Fumarate <=> (S)-Malate. (S)-Malate <=> Fumarate + H2O (R01082, EC 4.2.1.2). Catalysed by fumarate hydratase, class I: PspMM1_20400; fumarate hydratase, class II: fumC (PspMM1_00470).
10) (S)-Malate <=> Oxaloacetate. (S)-Malate + NAD+ <=> Oxaloacetate + NADH + H+ (R00342, EC 1.1.1.37). Catalysed by malate dehydrogenase: mdh (PspMM1_28000).

Pyruvate oxidation, pyruvate => acetyl-CoA (module M00307, complete in this genome)
1) Pyruvate + Thiamin diphosphate => 2-(alpha-Hydroxyethyl)thiamine diphosphate. Pyruvate + Thiamin diphosphate <=> 2-(alpha-Hydroxyethyl)thiamine diphosphate + CO2 (R00014, EC 1.2.4.1). Catalysed by pyruvate dehydrogenase E1 component: PspMM1_28090.
2) 2-(alpha-Hydroxyethyl)thiamine diphosphate + Enzyme N6-(lipoyl)lysine <=> [Dihydrolipoyllysine-residue acetyltransferase] S-acetyldihydrolipoyllysine + Thiamin diphosphate (R03270, EC 1.2.4.1). Catalysed by pyruvate dehydrogenase E1 component: PspMM1_28090.
3) [Dihydrolipoyllysine-residue acetyltransferase] S-acetyldihydrolipoyllysine <=> Acetyl-CoA + Enzyme N6-(dihydrolipoyl)lysine. Acetyl-CoA + Enzyme N6-(dihydrolipoyl)lysine <=> CoA + [Dihydrolipoyllysine-residue acetyltransferase] S-acetyldihydrolipoyllysine (R02569, EC 2.3.1.12). Catalysed by pyruvate dehydrogenase E2 component (dihydrolipoyllysine-residue acetyltransferase): PspMM1_28080.
- Alternative to steps 1-3: Pyruvate => Acetyl-CoA. Pyruvate + CoA + NAD+ <=> Acetyl-CoA + CO2 + NADH + H+ (R00209, EC 1.2.1.104). Catalysed by pyruvate dehydrogenase E1 component: PspMM1_28090; dihydrolipoyl dehydrogenase: PspMM1_23840, lpdA; pyruvate dehydrogenase E2 component (dihydrolipoyllysine-residue acetyltransferase): PspMM1_28080.
4) Enzyme N6-(dihydrolipoyl)lysine <=> Enzyme N6-(lipoyl)lysine. Reaction R07618 (PspMM1_23840, lpdA), as in step 6 of module M00009.

Further reactions
- Oxaloacetate => Phosphoenolpyruvate. ATP + Oxaloacetate <=> ADP + Phosphoenolpyruvate + CO2 (R00341, EC 4.1.1.49). Catalysed by phosphoenolpyruvate carboxykinase (ATP): pckA (PspMM1_29630).

Modules complete in this genome
- Citrate cycle, first carbon oxidation, oxaloacetate => 2-oxoglutarate (M00010)
- Citrate cycle, second carbon oxidation, 2-oxoglutarate => oxaloacetate (M00011)
- Gluconeogenesis, oxaloacetate => fructose-6P (M00003)
- Citrate cycle (TCA cycle, Krebs cycle) (M00009)
- Pyruvate oxidation, pyruvate => acetyl-CoA (M00307)
- Methylcitrate cycle (M00982)
